One subsystem of blankName (saracardoso/Metabolic_Models), a genome-scale metabolic model of Homo sapiens: 1497 reactions.

- H+ [extracellular] + inositol-1-phosphate [extracellular] -> H+ [cytosol] + inositol-1-phosphate [cytosol]. Transport of Myo-Inositol 1-Phosphate, Proton Symport, no gene assigned. PMID 8145081. Closed in the default model.
Boundary reactions, extracellular, closed by default: benzo[a]pyrene; naphthalene; aflatoxin B1; trichloroethene; bromobenzene; 7,12-dimethylbenz[a]anthracene; 1-nitronaphthalene; 1,1-dichloroethylene; 1,2-dibromoethane; chylomicron; SMCFA-blood-pool; heptylic acid; undecylic acid; NEFA blood pool in; VLDL; HDL; HDL remnant; NEFA blood pool out; phospholipids extracellular pool; PNP; heme; dihydroneopterin; heparan sulfate proteoglycan; hyaluronan biosynthesis, precursor 1; LPL; iodide; chitin-component; 10-formyl-THF-glu(5); 10-formyl-THF-glu(6); fatty acid pool; (24R)-24,25-dihydroxycalciol; 4-nitrocatechol; 4-hydroxy-tolbutamide; 4-nitrophenyl-sulfate; 5alpha-dihydrotestosterone-glucuronide; 5alpha-dihydrotestosterone-sulfate; pentaglutamyl-folate(DHF); pentaglutamyl-folate(THF); hexaglutamyl-folate(DHF); 6beta-hydroxytestosterone; hexaglutamyl-folate(THF); N-acetylglucosamine; acetylcholine; sialyl(1,3)-sialyl(2,6)-galactosylgloboside; sialyl(2,3)-sialyl(2,6)-galactosylgloboside; VI3NeuAc-nLc6Cer; 1-alkyl-2-lysoglycerol-3-phosphocholine; alpha-pinene-oxide; (+)-alpha-pinene; bilirubin-bisglucuronoside; bilirubin-monoglucuronoside; CMP; coumarin; deoxyadenosine; deoxyguanosine; digalactosylceramidesulfate; 2,6-dimethylheptanoyl-carnitine; deoxyribose; aflatoxin B1-exo-8,9-epoxide; ebastine; hydroxylated-ebastine; 16-glucuronide-estriol; III3Fuc-nLc6Cer; glycolipid; fucacgalfucgalacglcgalgluside heparan sulfate; IV3NeuAc,III3Fuc-nLc4Cer; fucfuc132galacglcgal14acglcgalgluside heparan sulfate; fucfucfucgalacglcgal14acglcgalgluside heparan sulfate; lacto-N-fucopentaosyl-III-ceramide; fucgalfucgalacglcgalgluside heparan sulfate; fucosyl-galactosylgloboside; galfuc12gal14acglcgalgluside heparan sulfate; galfucgalacglcgal14acglcgalgluside heparan sulfate; (5-L-glutamyl)-L-amino acid; GP1c; guanine; umbelliferone; 6-hydroxypaclitaxel; IDP; leukotriene A4; maltose; maltotriose; 3-mercaptolactate-cysteine-disulfide; nifedipine; hydroxy-nifedipine; hydroxide; (1R,2S)-naphthalene 1,2-oxide; perillyl alcohol; sphingosylphosphorylcholine; starch structure 1; starch structure 2; D-tagatose; paclitaxel; thymine; tolbutamide; trehalose; 3,5,3-triiodothyronine-4-sulfate; testosterone glucuronide; testosterone sulfate; tyramine-O-sulfate; 12-hydroxydodecanoic acid; 14-hydroxytetradecanoic acid; 16-hydroxyhexadecanoic acid; phenylacetylglycine; itaconate; hyodeoxycholate; glycodeoxycholate; 4-nitrophenyl-phosphate; 5-L-gamma-glutamyl; agmatine; G00022; spermine dialdehyde; G00040; G00082; G00083; n5m2masn; glcnac-alpha-1,4-core 2; eumelanin; core 5; core 7; core 8; 4-hydroxyretinoic acid; albumin; Fatty Acid 9-Cis-Retinol; ceramide-1P pool; (4Z,7Z,10Z,13Z,16Z)-DPA; Ley Glycolipid; glycogenin G4G7; Glycogen, Structure 4 (Glycogenin-1,6-{2[1,4-Glc], [1,4-Glc]}); Glycogen, Structure 5 (Glycogenin-2[1,4-Glc]); (6Z,9Z)-octadecadienoic acid; 2-lysolecithin pool; PE-LD pool; (9Z,12Z,15Z,18Z,21Z)-TPA; (9Z,12Z,15Z,18Z)-TTA; cholest-5-ene-3beta,7alpha,25-triol; cholest-5-ene-3beta,7alpha,27-triol; 4-aminobutanal; 6-[(1S,2R)-1,2-dihydroxy-3-triphosphooxypropyl]-7,8-dihydropterin; CTP; dTMP; dTTP; isomaltose; 3-keto-beta-D-galactose; lactose-6-phosphate; gamma-glutamyl-beta-cyanoalanine; gamma-glutamyl-3-aminopropiononitrile; prostaglandin H2; prostaglandin I2; dTDP.
Boundary reactions, extracellular, closed by default: L-3-cyanoalanine; antichymotrypsin; fibrinogen; haptoglobin; plasminogen; prothrombin; reverse triiodthyronine; prostaglandin B1; prostaglandin C1; prostaglandin C2; prostaglandin G2; malonyl-CoA; eicosanoyl-CoA; CoA; 3-oxodocosanoyl-CoA; spermine monoaldehyde; spermidine monoaldehyde 2; spermidine dialdehyde; spermidine monoaldehyde 1; maltopentaose; beta-casomorphin; beta-casomorphin (1-6); neocasomorphin; neocasomorphin (1-5); apelin-13; apelin-(1-12); maltoheptaose; maltononaose; kinetensin; kinetensin 1-7; kinetensin 1-8; neuromedin N; neuromedin N(1-4); kinetensin 1-3; kinetensin 4-8; N-acetyl-seryl-aspartyl-lysyl-proline; N-acetyl-seryl-aspartate; lysyl-proline; UDP-galactose; D-galactosyl-N-acylsphingosine; alloxan; alpha-CEHC-glucuronide; 3-carboxy-alpha-chromanol; Malonyl Carnitine; Lauroyl Carnitine; Tetradecadienoyl Carnitine; D-alanyl-D-alanine; Beta-Glucans; Beta Glucan-Glycocholate Complex; Beta Glucan-Taurocholic Acid Complex; Beta Glucan-Taurodeoxycholic Acid Complex; Gums; Guar Gum-Deoxyxholic Acid Complex; Guar Gum-Glycocholate Complex; Guar Gum-Taurocholic Acid Complex; Leucyl-Glycine; Pectin; Pectin-Deoxycholic Acid Complex; Pectin-Glycocholate Complex; Pectin-Taurocholic Acid Complex; Psyllium; Psillium-Glycocholic Acid Complex; Psyllium-Taurocholic Acid Complex; Psyllium-Taurodeoxycholic Acid Complex; S-Sulfo-L-Cysteine; cysteamine; dephospho-CoA; hypotaurine; phosphopantetheine; pantetheine; AICAR; N-carbamoyl-L-aspartate; 3-ureidopropionate; xanthosine-5-phosphate; nicotinate ribonucleotide; orotidine-5-phosphate; 3-Methyl-Thio-Propionate; 21-hydroxypregnenolone; 2-oxoadipate; 3-ureidoisobutyrate; 5(S)-HPETE; Acetyl-L-Lysine; Acetyl-Threonine; 2-Hydroxyadipic Acid; 19-Hydroxyandrost-4-Ene-3,17-Dione; N-acetylmethionine; lipoxin B4; N-acetyl-L-alanine; N-acetyl-L-asparagine; 5,12,20-TriHETE; (9E)-octadecenoylcarnitine; N-formimino-L-glutamate; 20-COOH-LTB4; 20-OH-LTB4; inositol-1-phosphate; N-acetyl-L-aspartate; N-(omega)-hydroxyarginine; saccharopine; Cia-5,8, Tetradecadienoic Acid; threonate; 1-Vaccenoyl-Cholesterol, Cholesterol-Ester (18:1, Delta 11); 1-Linoleoyl-Cholesterol, Cholesterol-Ester (18:2, Delta 9, 12); 1-Gamma-Linolenoyl-Cholesterol, Cholesterol-Ester (18:3, Delta 6, 9, 12); Cholesteryl Arachidonate, Cholesterol-Ester (20:4, Delta 5,8,11,14); 1-Timnodnoyl-Cholesterol, Cholesterol-Ester (20:5, Delta 5,8,11,14,17); Cholesteryl Docosahexanoate, Cholesterol-Ester (22:6, Delta 4,7,10,13,16,19); Acetyl Isoleucine (Chemspider Id: 9964364); N-Acetylleucine; Acetylhomoserine; Phenylacetylglycine_phacgly; N-acetyl-L-glutamate; Glycerol 2-Phosphate; L-cysteate; OAA; Phenyllactate; P-Cresol; P-Cresol Sulfate; maltotetraose; Alanyl-Arginyl-Cysteine; Alanyl-Arginyl-Glycine; Alanyl-Asparaginyl-Leucine; Alanyl-Glycyl-Lysine; Alanyl-Histidyl-Alanine; Alanyl-Lysine-Threonine; Arginyl-Alanyl-Alanine; Arginyl-Alanine-Phenylalanine; Arginyl-Alanyl-Threonine; Arginyl-Arginine; Arginyl-Arginyl-Lysine; Arginyl-Arginyl-Metheonine; Arginyl-Cystinyl-Glycine; Arginyl-Cystinyl-Serine; Arginyl-Glutamyl-Glutamate; Arginyl-Glutamyl-Proline; Arginyl-Glycyl-Glycine; Arginyl-Histidyl-Threonine; Arginyl-Leucyl-Phenylalanine; Arginyl-Lysyl-Aspartate; Arginyl-Phenylalanine-Arginine; Arginyl-Prolyl-Methionine; Arginyl-Prolyl-Threonine; Arginyl-Seryl-Serine; Argtyrval; Arginyl-Valyl-Cysteine; Arginyl-Valyl-Tryptophan; Asparaginyl-Asparaginyl-Arginine; Asparaginyl-Cysteinyl-Cysteine; Asparaginyl-Methionyl-Proline; Asparaginyl-Phenylalanyl-Aspartate; Asparaginyl-Phenylalanyl-Cysteine.
Boundary reactions, extracellular, closed by default: Asparaginyl-Tyrosyl-Glycine; Asparaginyl-Tyrosyl-Phenylalanine; Asparaginyl-Tyrosyl-Threonine; Asparaginyl-Alanyl-Arginine; Aspartyl-Asparaginyl-Glutamate; Aspartyl-Glutamate; Aspartyl-Glutamyl-Proline; Aspartyl-Glutamyl-Tryptophan; Aspartyl-Histidyl-Cysteine; Aspartyl-Histidyl-Proline; Aspartyl-Lysyl-Glutamate; Aspartyl-Lysyl-Histidine; Aspartyl-Methionyl-Aspartate; Aspartyl-Prolyl-Lysine; Aspartyl-Valyl-Asparagine; Cystyl-Asparaginyl-Methionine; Cystyl-Aspartyl-Phenylalanine; Cystyl-Cysteine; Cystyl-Glutaminyl-Methionine; Cystyl-Glutamyl-Histidine; Cystyl-Glutamyl-Tryptophan; Cystyl-Leucyl-Threonine; Cystyl-Seryl-Methionine; Cystyl-Tyrosyl-Asparagine; Glutaminyl-Asparaginyl-Glutamine; Glutaminyl-Histidyl-Histidine; Glutaminyl-Histidyl-Lysine; Glutaminyl-Lysyl-Lysine; Glutaminyl-Lysyl-Tryptophan; Glutaminyl-Prolyl-Glutamate; Glutaminyl-Tryptophanyl-Glutamate; Glutaminyl-Tyrosyl-Leucine; Glutaminyl-Arginyl-Leucine; Glutaminyl-Asparaginyl-Leucine; Glutamyl-Glutamate; Glutamyl-Isoleucyl-Lysine; Glutamyl-Leucine; Glutamyl-Methionine; Glutamyl-Methioninyl-Histidine; Glutamyl-Threonine; Glutamyl-Threonyl-Lysine; Glutamyl-Tryptophanyl-Alanine; Glycyl-Histidyl-Asparagine; Glycyl-Histidyl-Lysine; Glycyl-Lysyl-Cysteine; Glycyl-Lysyl-Phenylalanine; Glycyl-Tyrosyl-Lysine; Glycyl-Valyl-Histidine; Histidyl-Arginyl-Cysteine; Histidyl-Arginyl-Serine; Histidyl-Aspartate; Histidyl-Cystyl-Cysteine; Histidyl-Glutaminyl-Alanine; Histidyl-Glutamate; Histidyl-Glutamyl-Glutamine; Histidyl-Lysyl-Lysine; Histidyl-Histidyl-Lysine; Histidyl-Lysyl-Alanine; Histidyl-Lysyl-Glutamate; Histidyl-Lysyl-Isoleucine; Histidyl-Lysyl-Threonine; Histidyl-Lysyl-Valine; Histidyl-Methionine; Histidyl-Methionyl-Glutamine; Histidyl-Phenylalanyl-Arginine; Histidyl-Prolyl-Lysine; Histidyl-Tryptophanyl-Histidine; Isoleucyl-Arginyl-Isoleucine; Isoleucyl-Asparaginyl-Histidine; Isolecyl-Aspartate; Isolecyl-Glutaminyl-Glutamate; Isolecyl-Glycyl-Arginine; Isolecyl-Prolyl-Lysine; Isolecyl-Seryl-Arginine; Isolecyl-Tryptophanyl-Tyrosine; Leucyl-Alanyl-Arginine; Leucyl-Asparaginyl-Aspartate; Leucyl-Aspartyl-Lysine; Leucyl-Leucyl-Tryptophan; Leucyl-Proline; Leucyl-Prolyl-Arginine; Leucyl-Seryl-Tryptophan; Leucyl-Tryptophan; Leucyl-Tryptophanyl-Arginine; Leucyl-Tyrosyl-Tyrosine; Leucyl-Valine; Lysyl-Arginyl-Leucine; Lysyl-Cysteinyl-Histidine; Lysyl-Glutaminyl-Phenylalanine; Lysyl-Glutamyl-Glutamate; Lysyl-Lysyl-Lysine; Lysyl-Phenylalanyl-Isoleucine; Lysyl-Tryptophanyl-Arginine; Lysyl-Tyrosyl-Isoleucine; Lysyl-Valyl-Phenylalanine; Lysyl-Valyl-Tryptophan; Methionyl-Arginyl-Leucine; Methionyl-Asparaginyl-Tyrosine; Methionyl-Glutaminyl-Tyrosine; Methionyl-Glycyl-Arginine; Methionyl-Histidyl-Lysine; Methionyl-Methionyl-Isoleucine; Methionyl-Phenylalanyl-Arginine; Methionyl-Tryptophanyl-Phenylalanine; Phenylalanyl-Asparaginyl-Methionine; Phenylalanyl-Aspartate; Phenylalanyl-Glutaminyl-Phenylalanine; Phenylalanyl-Leucine; Phenylalanyl-Leucyl-Aspartate; Phenylalanyl-Leucyl-Histidine; Phenylalanyl-Lysyl-Alanine; Phenylalanyl-Lysyl-Proline; Phenylalanyl-Phenylalanine; Phenylalanyl-Phenylalaninyl-Asparagine; Phenylalanyl-Phenylalaninyl-Threonine; Phenylalanyl-Prolyl-Arginine; Phenylalanyl-Seryl-Tryptophan; Phenylalanyl-Threonyl-Lysine; Phenylalanyl-Tryptophanyl-Leucine; Phenylalanyl-Tyrosine; Phenylalanyl-Tyrosinyl-Glutamine; Phenylalanyl-Tyrosinyl-Lysine; Prolyl-Arginyl-Aspartate; Prolyl-Arginyl-Cysteine; Prolyl-Asparaginyl-Cysteine; Prolyl-Cysteine; Prolyl-Glutaminyl-Proline; Prolyl-Glutamatsyl-Lysine; Prolyl-Histidine; Prolyl-Histidyl-Tyrosine; Prolyl-Leucyl-Arginine; Prolyl-Lysyl-Proline; Prolyl-Phenylalanine; Prolyl-Prolyl-Arginine; Prolyl-Prolyl-Proline; Prolyl-Tryptophanyl-Lysine; Prolyl-Tryptophanyl-Threonine; Prolyl-Valyl-Glutamine; Seryl-Arginyl-Alanine; Seryl-Arginyl-Tryptophan; Seryl-Cysteinyl-Arginine; Seryl-Glycyl-Glutamate; Seryl-Lysyl-Histidine; Seryl-Phenylalanyl-Lysine; Seryl-Tryptophanyl-Histidine; Threonyl-Arginyl-Tyrosine; Threonyl-Asparaginyl-Tyrosine; Threonyl-Glutaminyl-Glutamate; Threonyl-Glutaminyl-Tyrosine; Threonyl-Histidinyl-Histidine.
Boundary reactions, extracellular, closed by default: Threonyl-Isoleucyl-Arginine; Threonyl-Methionyl-Arginine; Threonyl-Phenylalanyl-Arginine; Threonyl-Seryl-Arginine; Threonyl-Threonyl-Arginine; Threonyl-Tyrosyl-Methionine; Tryptophanyl-Alanyl-Proline; Tryptophanyl-Arginyl-Alanine; Tryptophanyl-Aspartyl-Aspartate; Tryptophanyl-Glutaminyl-Glutamine; Tryptophanyl-Glutamyl-Glycine; Tryptophanyl-Glutamyl-Leucine; Tryptophanyl-Glutamyl-Proline; Tryptophanyl-Glutamyl-Tyrosine; Tryptophanyl-Glycyl-Leucine; Tryptophanyl-Glycyl-Phenylalanine; Tryptophanyl-Glycyl-Valine; Tryptophanyl-Histidyl-Methionine; Tryptophanyl-Isoleucyl-Lysine; Tryptophanyl-Isoleucyl-Tryptophan; Tryptophanyl-Leucyl-Valine; Tryptophanyl-Lysine; Tryptophanyl-Methionyl-Arginine; Tryptophanyl-Methionyl-Valine; Tryptophanyl-Phenylalanine; Tryptophanyl-Prolyl-Glycine; Tryptophanyl-Prolyl-Leucine; Tryptophanyl-Prolyl-Valine; Tryptophanyl-Seryl-Tyrosine; Tryptophanyl-Threonyl-Glutamate; Tryptophanyl-Threonyl-Isoleucine; Tryptophanyl-Threonyl-Tyrosine; Tryptophanyl-Tyrosyl-Glutamine; Tryptophanyl-Tyrosyl-Tyrosine; Tryptophanyl-Valyl-Aspartate; Tyrosyl-Alanine; Tyrosyl-Alaninyl-Phenylalanine; Tyrosyl-Arginyl-Glutamate; Tyrosyl-Arginyl-Serine; Tyrosyl-Aspartyl-Arginine; Tyrosyl-Cysteinyl-Glycine; Tyrosyl-Cysteinyl-Threonine; Tyrosyl-Glutamate; Tyrosyl-Leucyl-Arginine; Tyrosyl-Phenylalanyl-Tyrosine; Tyrosyl-Threonine; Tyrosyl-Tryptophanyl-Phenylalanine; Tyrosyl-Tyrosine; Tyrosyl-Valyl-Methionine; Valyl-Arginyl-Glycine; Valyl-Histidyl-Asparagine; Valyl-Leucyl-Phenylalanine; Valyl-Lysyl-Tyrosine; Valyl-Phenylalanyl-Arginine; Valyl-Prolyl-Tryptophan; Valyl-Seryl-Arginine; Valyl-Tryptophanyl-Phenylalanine; Valyl-Tryptophanyl-Valine; Valyl-Valine; Tryptophanyl-Glycyl-Aspartate; Hexanoate (N-C6:0); core 4; glcnac-alpha-1,4-core 1; de-Fuc form of PA6 (wo peptide linkage); cis-aconitate; O-methylhippurate; glycogenin G4G4; 5beta-cholestane-3alpha,7alpha,26-triol; 7alpha-hydroxycholest-4-en-3-one; 7alpha,12alpha-dihydroxycholest-4-en-3-one; Glycyl-Phenylalanine; D-glucarate; maltohexaose; 2-methylbutyrylglycine; 3-methylcrotonoylglycine; N-Acetyl-Tyrosine; Vanil-Lactate; N-Acetylvanilalanine; 2-Hydroxy-3-Methyl-Valerate; 2-Methyl-3-Hydroxy-Butyrate; 3-Methyl-Glutaconate; 3-Methyl-Glutarate; Propionyl-Glycine; Mevalonate-Lactone; Tiglyl Glycine; Glutaconate; 3-Hydroxyisovaleric Acid; 3-Hydroxy-Adipate; 3-Hydroxy-Sebacic Acid; 3-Hydoxy-Suberic Acid; 5-Hydroxyhexanoic Acid; 7-Hydroxy-Octanoate; Ethylmalonic Acid; Hexanoyl-Glycine; Methyl-Succinate; Suberyl-Glycine; isobutyrylglycine; succinate semialdehyde; 16alpha-hydroxydehydroepiandrosterone; 2-hydroxyestradiol-17beta; 2-methoxyestrone; cholesterol-ester-palm; 15-deoxy-prostaglandin J2; tryptamine; N-methylsalsolinol; S-adenosylmethioninamine; apoB100; apoC2; apoC3; Dopamine-4-O-Glucuronide; Dopamine-3-O-Glucuronide; 5-S-Cysteinyldopamine; 6,7-dihydroxy-1,2,3,4-tetrahydroisoquinoline; 1,2-dehydrosalsolinol; GD2; GD1a; 5-S-Cysteinylglycine Dopa; 5-S-cysteinyldopa; GM1b; GD1b; GT1b; 3-Dehydrochenodeoxychollyc acid; 7oxo-3alpha-hydroxy-5beta-cholan-24-oic acid; 3-Dehydrocholic acid; 3oxo-7alpha,12alpha-Dihydroxy-5beta-cholan-24-oic acid; 3-dehydro-Deoxycholate; 3-dehydro-Lithocholate; Cholic acid-24glucuronide, CA-24G; Cholic acid 3-sulfate; Chenodeoxycholic acid-24glucuronide, CDCA-24G; Chenodeoxycholic acid-3glucuronide, CDCA-3G; Deoxycholic acid-24glucuronide, CDA-24G; Deoxycholic acid-3glucuronide, CDA-3G; Deoxycholic acid 3-sulfate; Glycocholic acid 3-sulfate; Glycochenodeoxycholic acid 3-sulfate; Glycodeoxycholic acid 3-sulfate; Glycoursodeoxycholic acid 3-sulfate; Hyocholic acid-24glucuronide, HCA-24G; Hyocholic acid-6glucuronide, HCA-6G; Hyodeoxycholic acid-24glucuronide, HDCA-24G; Hyodeoxycholic acid-6glucuronide, HDCA-6G; Hyocholic acid; gamma-Muricholate; Lithocholic acid-24glucuronide, CDCA-24G; Lithocholic acid-3glucuronide, CDCA-3G; Lithocholic acid 3-sulfate; Taurocholic acid 3-sulfate; Taurochenodeoxycholic acid 3-sulfate; Taurodeoxycholic acid 3-sulfate; Taurohyocholic acid; N-(3alpha,6alpha,7alpha-Trihydroxy-5beta-cholan-24-oyl)taurine; Tauroursodeoxycholic acid 3-sulfate; 13,31-O-Didesmethyl-tacrolimus.
Boundary reactions, extracellular, closed by default: 13-O-desmethyl tacrolimus, 13-DMT or M-I; 13,15-O-didesmethyl tacrolimus; 15,31-O-Didesmethyl-tacrolimus; 15-DMT or M-III, 15-O-desmethyl tacrolimus; 1-hydroxy S-ibuprofen; 1-hydroxy S-ibuprofen-glucuronide; 1'-OH-midazolam-glucuronide; 1'-OH-midazolam; 2-hydroxy-atorvastatin-acyl-glucuronide; 2-hydroxy-atorvastatin-lactone / ortho-hydroxy-atorvastatin lactone; 2-hydroxy-R-ibuprofen; 2-hydroxy-S-ibuprofen; 2-hydroxy S-ibuprofen-glucuronide; 31-DMT or M-II, 31-O-desmethyl tacrolimus; 3'-alpha,5'beta-dihydroxy-pravastatin / 3'-alpha5'beta6'beta-trihydroxy pravastatin; 3',5'-dihydrodiol-simvastatin-lactone form; 3-hydroxy R-ibuprofen; 3-hydroxy S-ibuprofen; 3-hydroxy S-ibuprofen-glucuronide; 3'-hydroxy-simvastatin-acid form; 3-alpha-iso-pravastatin; 3-hydroxy-acetaminophen; 4-beta-OH-gliclazide; 4-OH-midazolam-glucuronide; 4-OH-midazolam; 3-keto-5,6,-dihydroxy-pravastatin; 5,6-epoxy-3-alpha-iso-pravastatin; 5-hydroxy-fluvastatin; 5-hydroxy-fluvastatin-glucuronide; 6-alpha-OH-gliclazide; 6-beta-OH-gliclazide; 6-beta-OH-gliclazide-glucuronide; 6'-beta-carboxy-simvastatin-acid form; 6-epipravastatin; 6'-beta-hydroxy-methyl-simvastatin-acid form; 6'-beta-hydroxy simvastatin acid; 6-hydroxy-fluvastatin; 6-hydroxy-fluvastatin-glucuronide; 7-alpha-OH-gliclazide; 7-beta-OH-gliclazide; 7-beta-OH-gliclazide-glucuronide; 7-hydroxy-3-alpha-iso-pravastatin; acetaminophen/paracetamol; Acetaminophen glucuronide; acetaminophen-glutathione-conjugate; AM1A4N (cyclosporine); AM1Ac (cyclosporine); AM1A (cyclosporine); AM1AL (cyclosporine); AM1c4N9 (cyclosporine); AM1c9 (cyclosporine); AM1c (cyclosporine); AM1c-glucuronide (cyclosporine); AM1 (cyclosporine); AM4N (cyclosporine); AM9 (cyclosporine); R-carboxy ibuprofen; S-carboxy ibuprofen; S-carboxy ibuprofen glucuronide; carboxy-gliclazide; cerivastatin; cerivastatin-M1; cerivastatin-M23; cerivastatin-M24; cyclosporine-sulphate; cysteine-conjugate-acetaminophen; N-desisopropyl-fluvastatin; dehydro-gliclazide; 31-O-Desmethyl,19-Hydroxy,37, 39-Epoxy-tacrolimus; des-isopropyl-dihydro-fluvastatin-tetranor; des-isopropyl-dihydro-fluvastatin-tetranor-glucuronide; glucuronide-conjugate of 3-methoxy-acetaminophen; Gliclazide; glucuronide-thiomethyl-acetaminophen conjugate; ibuprofen acyl glucuronide; Losartan-E3174/ losartan-M6; Losartan; Losartan-N1-glucuronide; Losartan-M1; Losartan-M2; Losartan-M4 (glucuronide derivative); Losartan-M5; Losartan-N2-glucuronide / Losartan-M7; Midazolam-glucuronide; acetaminophen-mercapturate-conjugate/N-acetyl-cysteine-acetaminophen; Methyl-hydroxy-gliclazide; N-desmethyl-rosuvastatin; acid metabolite of nifedipine; lactone form of nifedipine; oxypurinol-1-riboside; oxypurinol-7-riboside; des-isoproylpropionic-acid-fluvastatin; pitavastatin; pitavastatin-lactone; pitavastatin-M3; pravastatin glucuronide; rosuvastatin; rosuvastatin-5S-lactone; sulphate-conjugate-3-methoxy-acetaminophen; simvastatin lactone form; simvastatin dihydroxy acid form; sulphate-conjugate of thiomethyl-acetaminophen; sulphate-conjugate-acetaminophen; taurine conjugate of S-ibuprofen; threo-isomer of fluvastain; trans-lactone-fluvastatin; Torasemide; Torasemide-M1; Torasemide-M3; Torasemide-M5; triol metabolite of pravastatin; thiomethyl-sulphoxide-acetaminophen-glucuronide; thiomethyl-sulphoxide-acetaminophen-sulphate; 1-alpha,25-dihydroxyvitamin D2; 1,2-diacylglycerol-chylomicron pool; fatty acid-chylomicron pool; 1-acylglycerol-chylomicron pool; 1,2-diacylglycerol-VLDL pool; fatty acid-VLDL pool; 1-acylglycerol-VLDL pool; fatty acid-uptake pool; (13Z)-octadecenoic acid; (7Z)-octadecenoic acid; 7-palmitoleic acid; 8,11-eicosadienoic acid; carbonate; 20-hydroxy-arachidonate; xenobiotics; 1,2-diacylglycerol-LD-PC pool; N-formyl-L-glutamate; tauro-hyodeoxycholic acid.
Boundary reactions, extracellular, both ways: 4-(n-nitrosomethylamino)-1-(3-pyridyl)-1-butanone; TAG-extraction; propanoate; butyrate; valeric acid; hexanoic acid; octanoic acid; nonanoic acid; decanoic acid; glucose; linoleate; linolenate; phytanic acid; histidine; isoleucine; leucine; lysine; methionine; phenylalanine; threonine; tryptophan; valine; H2O; O2; LDL; chylomicron remnant; VLDL remnant; LDL remnant; CO2; alanine; asparagine; glutamine; tyrosine; cysteine; arginine; glycine; proline; serine; aspartate; glutamate; Pi; NH3; sulfate; urate; Fe2+; HCO3-; H+; choline; ethanolamine; glycerol; acetate; ornithine; sulfite; methylimidazoleacetic acid; 4-aminobutyrate; dopamine; noradrenaline; 5-hydroxy-L-tryptophan; adrenaline; Fe3+; D-aspartate; D-alanine; ethanol; 5-formyl-THF; lactose; H2S; 1-methylnicotinamide; thiamin-P; thiamin-PPP; biotin; biocytin; keratan sulfate I; keratan sulfate I, degradation product 1; keratan sulfate II (core 2-linked); keratan sulfate II (core 4-linked); chondroitin sulfate A (GalNAc4S-GlcA) proteoglycan; chondroitin sulfate B - dermatan sulfate (IdoA2S-GalNAc4S) proteoglycan; chondroitin sulfate C (GalNAc6S-GlcA) proteoglycan; chondroitin sulfate D (GlcNAc6S-GlcA2S) proteoglycan; chondroitin sulfate E (GalNAc4,6diS-GlcA) proteoglycan; hyaluronate; de-Fuc form of PA6; PA6; n2m2nmasn; sialyl-Tn antigen; disialyl-T antigen; estradiol-17beta 3-glucuronide; sarcosine; acetoacetate; pyruvate; (R)-3-hydroxybutanoate; L-lactate; D-lactate; mannose; xylitol; fructose; galactose; ADP-ribose; nicotinate; riboflavin; pyridoxine; pantothenate; folate; retinol; nitrite; chloride; alpha-tocopherol; alpha-tocotrienol; gamma-tocopherol; gamma-tocotrienol; ITP; dITP; ascorbate; thiamin; hydrogen-cyanide; homoserine; leukotriene F4; oxalate; lipoic acid; glucosamine; selenate; 2-acetyl-1-alkyl-sn-glycero-3-phosphocholine; 1-organyl-2-lyso-sn-glycero-3-phosphocholine; citrulline; D-xylose; glycophosphatidylinositol-(GPI)-anchored-protein-precursor; 10-formyl-THF; 10-formyl-THF-glu(7); 13-cis-retinoyl-glucuronide; 24R,25-dihyoxyvitamin D2; 25-hydroxyvitamin D2; calcidiol; 2-hydroxybutyrate; 2-methylcitrate; 3,4-dihydroxyphenylethyleneglycol; L-dopa; cGMP; L-3-amino-isobutanoate; D-3-amino-isobutanoate; 4-hydroxy-debrisoquine; 4-hydroxyphenylacetate; isocaproic-aldehyde; 4-pyridoxate; 5-alpha-dihydrotestosterone; 5-hydroxy-omeprazole; 5-methyl-THF; heptaglutamyl-folate(DHF); heptaglutamyl-folate(THF); L-arabitol; acetaldehyde.
Boundary reactions, extracellular, both ways: acetone; type III A glycolipid; type IIIAb; 3,8-LD1; disialylgalactosylgloboside; adenine; adenosine; ADP; ADP-ribose-2-phosphate; etiocholan-3alpha-ol-17-one 3-glucuronide; AKG; beta-alanine; aldosterone; AMP; androsterone; androsterone-glucuronide; antipyrine; 20alpha-hydroxy-4-pregnen-3-one; aquacob(III)alamin; L-arabinose; bilirubin; cAMP; beta-carotene; (-)-trans-carveol; cys-gly; cholate; glycocholate; taurocholate; glycochenodeoxycholate; taurochenodeoxycholate; cholesterol; citrate; CO; creatine; cytosine; L-carnitine; cortisol; corticosterone; cytidine; deoxycytidine; debrisoquin; dehydroascorbic acid; dehydroepiandrosterone sulfate; dihydrofolate; deoxyinosine; edaravone; dopamine-3-O-sulfate; deoxyuridine; estradiol-17beta; estrone-glucuronide; estrone 3-sulfate; formate; IV3Neu5Ac,III4Fuc-Lc4Cer; fucfucfucgalacglc13galacglcgal14acglcgalgluside heparan sulfate; 6-deoxy-L-galactose; gal-glcnac-gal-globoside; galgalfucfucgalacglcgalacglcgal14acglcgalgluside heparan sulfate; galgalgalthcrm heparan sulfate; globoside; GD1beta; GD1c; GDP; betaine; glycerate; GMP; GP1calpha; GQ1b; GQ1balpha; guanosine; GT1a; GSSG; GSH; GTP; H2O2; 4-hydroxy-17beta-estradiol; hypoxanthine; IMP; inositol; inosine; cystine; leukotriene B4; leukotriene C4; LTD4; leukotriene E4; limonene; methanol; L-metanephrine; methylglyoxal; NAD+; NADP+; nicotinamide; NO; norepinephrine sulfate; O2-; 9-O-acetylated-GD3; 9-O-acetylated-GT3; omeprazole; [protein]-L-lysine; phenylacetylglutamine; progesterone; prostaglandin D2; prostaglandin E1; prostaglandin E2; prostaglandin F2alpha; pyridoxamine; pyridoxal; ribitol; retinoate; retinoyl-glucuronide; ribose; (S)-3-sulfolactate; sphinganine-1-phosphate; sphingosine-1-phosphate; serotonin; succinate; sucrose; taurine; thiocyanate; THF; thymidine; thyroxine; triiodothyronine; testosterone; thiosulfate; thromboxane A2; UDP; UMP; uracil; urea; uridine; UTP; vitamin D2; vitamin D3; 19-hydroxytestosterone; galactosylglycerol; maltodecaose; XTP; estriol; etiocholanolone; D-ornithine; D-arginine; ADP-glucose; ADP-mannose; D-ribulose; creatinine; glucose-1,6-bisphosphate; L-iduronic acid; D-glucitol; G00032; G00086.
Boundary reactions, extracellular, both ways: N-acetyl-D-mannosamine; orotate; pyridoxal-phosphate; xanthurenate; homovanillate; G00079; V3(NeuAc)2-Gb5Cer; coproporphyrin I; coproporphyrin III; gpi_sig; dgpi_prot heparan sulfate; dem2emgacpail_prot heparan sulfate; 3-deoxy-D-glycero-D-galacto-2-nonulosonic acid; mem2emgacpail_prot heparan sulfate; m3gacpail_prot heparan sulfate; spermine; dolichol; glycogen; adrenic acid; eicosanoate; arachidonate; ATP; DPA; DHA; 1,2-diacylglycerol-LD-TAG pool; dihomo-gamma-linolenate; omega-3-arachidonic acid; elaidate; Leb Glycolipid; (S)-Glycerate; palmitate; palmitolate; cerotic acid; histamine; margaric acid; lignocerate; gamma-linolenate; 1-acylglycerol-3P pool; nervonic acid; stearate; oleate; PC-LD pool; PG-CL pool; Phytanate; PS-LD pool; pentadecylic acid; retinyl-ester; stearidonic acid; TAG-VLDL pool; (6Z,9Z,12Z,15Z,18Z,21Z)-THA; (6Z,9Z,12Z,15Z,18Z)-TPA; EPA; myristic acid; cis-vaccenic acid; cholesterol-ester pool; cholest-5-ene-3beta,7alpha,24(S)-triol; dGMP; dGTP; glycerone; DHAP; FAD; formaldehyde; glucose-1-phosphate; 3-ketolactose; uroporphyrinogen I; coproporphyrinogen I; GM2; GM1; PRPP; UDP-glucose; CDP; antitrypsin; apoA1; MAM00186s; chitobiose; Chenodeoxycholate; taurolithocholate; glycolithocholate; tauroursodeoxycholate; glycoursodeoxycholate; sulfochenodeoxycholate; lithocholate; ursodeoxycholate; sulfoglycolithocholate; sulfotaurolithocholate; prostaglandin A1; prostaglandin A2; prostaglandin B2; prostaglandin E3; prostaglandin F1alpha; hypothiocyanite; Cyanosulfurous Acid Anion; Cyanate; 2,3-cyclic-UMP; 3-UMP; hypochlorite; nitryl-chloride; gamma-CEHC-glucuronide; gamma-carboxyethyl-hydroxychroman; ceramide pool; hepoxilin A3; 3-Hydroxy Butyryl Carnitine; 3-Hydroxydodecanoylcarnitine; 3-Hydroxydecanoylcarnitine; 3-Hydroxyhexadecenoylcarnitine; 3-Hydroxyhexadecanoylcarnitine; 3-Hydroxy-Isovaleryl Carnitine; 3-Hydroxyoctadecadienoylcarnitine; 3-Hydroxyoctadecanoyl Carnitine; 3-Hydroxy-Tetradecanoyl Carnitine; 3-Hydroxy Tetradecenoyl-7-Carnitine; 3-Hydroxy Trans7,10-Hexadecadienoyl Carnitine; 3-Hydroxy Trans5,8Tetradecadienoyl Carnitine; Decanoyl Carnitine; Sebacoyl Carnitine; Dodecanedioyl Carnitine; Hexadecanedioic Acid Mono-L-Carnitine Ester; O-butanoylcarnitine; Succinyl Carnitine; Tiglyl Carnitine; Glutaryl Carnitine; Hexanoyl Carnitine; Adipoyl Carnitine; L-octanoylcarnitine; Suberyl Carnitine; cis-erucic acid; behenic acid; Docosanedioicacid; Isovaleryl Carnitine; trans-4-hydroxy-L-proline; carnosine; 3alpha,12alpha-dihydroxy-5beta-cholanate; Glycyl-Glycine; Glycylsarcosine; Leucylleucine; taurodeoxycholate; FMN; ubiquinone; ubiquinol; 4-hydroxyphenylpyruvate; 3-methyl-2-oxobutyrate; 2-oxo-3-methylvalerate; 4-methyl-2-oxopentanoate; 5-methylthioadenosine; 5-oxoproline; SAH; anthranilate; 2-phospho-D-glycerate; 5-hydroxyindoleacetate; phosphocholine.
Boundary reactions, extracellular, both ways: L-cystathionine; dCMP; dimethylglycine; ethanolamine-phosphate; sn-glycerol-3-PC; glyceraldehyde; guanidinoacetate; homocysteine; isocitrate; 4-hydroxy-2-quinolinecarboxylic acid; L-2-aminoadipate; kynurenine; PEP; quinolinate; xanthosine; 3-phospho-D-glycerate; 3-hydroxyanthranilate; UDP-glucuronate; 3-hydroxy-L-kynurenine; sn-glycerol-3-phosphate; argininosuccinate; O-acetylcarnitine; O-propanoylcarnitine; (6Z,9Z)-octadecadienoylcarnitine; octadecenoylcarnitine(5); stearoylcarnitine; L-palmitoylcarnitine; palmitoleoyl-carnitine; 8,9-EET; 12(S)-HPETE; 15(S)-HPETE; 15-Keto-Prostaglandin F2A; 4-hydroxyphenyllactate; 3-hydroxyisobutyrate; hydracrylate; 3-(3-Hydroxy-Phenyl)Propionate Hydroxy Derivative Glucuronide; 3-Methylhistidine; 4-acetamidobutanoate; gamma-butyrobetaine; dihydrothymine; 5,6-Dihydrouracil; provitamin D3; Acetyl-Glycine; N-acetylornithine; Adipic Acid; SAM; biliverdin; (S)-2-aminobutanoate; 13(S)-HPODE; 5(S)-HETE; prostaglandin J2; lipoxin A4; anandamide; 5,6-EET; 11,12-EET; 14,15-EET; 9(10)-EpOME; 12(13)-EpOME; 6-oxo-prostaglandin F1alpha; beta-hydroxy-beta-methylbutyrate; 3-O-methyldopa; 6-trans-LTB4; 15(S)-HETrE; 15-deoxy-PGD2; androsterone sulfate; 15(S)-HEPE; leukotriene B5; 14,15-DiHETE; cortisone; Dodecanedioic Acid; methylmalonate; Hexadecanediocacid; homogentisate; homocarnosine; Homocitrulline; hexanoyl-CoA; linoleic-carnitine; L-pipecolate; (R)-mevalonate; L-hydroxylysine; Sebacicacid; Suberic Acid; N6,N6,N6-trimethyl-L-lysine; tetradecenoylcarnitine(5); thromboxane B2; urocanate; 10-HETE; 3-(3-Hydroxy-Phenyl)Propionate; 3-methoxytyramine; 5-aminolevulinate; D-Arabitol; allantoin; cis-gondoic acid; lauric acid; glycolate; phenylacetate; 3-phosphoserine; (9E)-tetradecenoic acid; hippurate; benzoate; normetanephrine; 16alpha-hydroxyestrone; retinal; L-Prolinylglycine; dihydrobiopterin; tetrahydrobiopterin; SM pool; L-Homocystine; F1alpha; N-acetylgalactosamine; N-acetylneuraminate; creatine-phosphate; azelaic acid; 3alpha,7alpha-dihydroxy-5beta-cholestanate; 3alpha,7alpha,12alpha-trihydroxy-5beta-cholestanate; 7-Ketolithocholate; 2-oxobutyrate; D-gluconic acid; fumarate; Glycylleucine; Glycylproline; malate; PPi; indoleacetate; NH4+; galactitol; glucuronate; putrescine; spermidine; xanthine; 4-hydroxybenzoate; 3,4-dihydroxyphenylacetate; phenylpyruvate; tyramine; 2-hydroxyphenylacetate; lanosterol; vanillylmandelate; glyoxalate; isovalerylglycine; Succinylacetone; 2-Hydroxy-Isovalerate; 2-Methyl-3-Hydroxy-Valerate; 3-Hydroxy-3-Methyl-Glutarate; 3-Hydroxy-Glutarate; 4-Hydroxy-Butyrate; 7Z,10Z-Hexadecadienoic Acid; (Z,Z,Z)-7,10,13-Hexadecatrienoic Acid; Trans-Delta-2-Heptadecanoic Acid; Trans,Cis,Cis-2,11,14-Eicosatrienoic Acid; 5,8,11,14,17-Eicosapentenoic Acid.
Boundary reactions, extracellular, both ways: N-acetyl-L-cysteine; 4-coumarate; 15(R)-HEPE; ecgonine-methyl ester; 12-hydroxy-arachidonate; 18-hydroxy-arachidonate; squalene; 5-guanidino-2-oxopentanoate; 4-androstene-3,17-dione; dehydroepiandrosterone; 5alpha-androstane-3,17-dione; 5alpha-androstane-3alpha,17beta-diol; estrone; 2-hydroxyestrone; 2-methoxyestradiol-17beta; 21-hydroxyallopregnanolone; 11-deoxycortisol; 11-deoxycorticosterone; pregnenolone; allopregnanolone; 17alpha-hydroxyprogesterone; 17alpha-hydroxypregnenolone; 5alpha-pregnane-3,20-dione; pregnenolone sulfate; 17alpha-hydroxypregnenolone sulfate; 24-hydroxycholesterol; 26-hydroxycholesterol; 25-hydroxycholesterol; desmosterol; cholesterol-sulfate; 3-iodo-L-tyrosine; 3,5-diiodo-L-tyrosine; 13-cis-retinoate; 9-cis-retinoate; 2,5-dihydroxybenzoate; 3,4-dihydroxymandelate; formyl-N-acetyl-5-methoxykynurenamine; peroxynitrite; (18R)-HEPE; 5(S)-HEPE; 5,15-DiHETE; 11-dehydro-thromboxane B2; 4-hydroxy-2-nonenal; homocysteine-thiolactone; gamma-glutamyl-cysteine; N8-acetylspermidine; 5-methoxytryptophol; melatonin; 6-hydroxymelatonin; picolinic acid; salsolinol; uroporphyrin I; N-methylhistamine; porphobilinogen; 1,3-diaminopropane; methylamine; propane-1,2-diol; L-xylulose; D-xylulose; malonic-dialdehyde; sphingosine; hexadecenoylcarnitine(9); imidazole-4-acetate; 5-hydroxytryptophol; 5,10-methylene-THF; protoporphyrin; aminoacetone; quinonoid dihydrobiopterin; sphinganine; selenomethionine; N1-acetylspermidine; calcitriol; pristanic acid; 12,13-hydroxyoctadec-9(z)-enoate; 9,10-hydroxyoctadec-12(Z)-enoate; fructose-1,6-bisphosphate; cocaine; 5-amino-2-oxopentanoic acid; apoC1; apoE; Dopamine 4-O-Sulphate; 4-S-Glutathionyl-5,6-Dihydroxyindoline; 5-S-glutathionyl-dopamine; GD3; glucosylceramide pool; GM3; CMP-N-acetylneuraminate; 3,4-Dihydroxyphenylethanol; PI pool; 12(S)-HHT; 5-S-glutathionyl-L-dopa; Galactosyl Glucosyl Ceramide; GA1; Ganglioside Gm1; NADH; Ursodeoxycholic acid 3-sulfate; 12-HT or M-VI, 12-hydroxy tacrolimus; 1,4-Dihydroxy-midazolam; 2-hydroxy-atorvastatin-acid / ortho-hydroxy-atorvastatin acid; 2-hydroxy-atorvastatin-lactone-glucuronide; 3''-hydroxy-lovastatin acid form; 3'-S-hydroxy-pravastatin; 3'-S-hydroxy-pravastatin-tetranor; 4-hydroxy-atorvastatin-acid / para-hydroxy-atorvastatin acid; 4-hydroxy-atorvastatin-lactone / para-hydroxy-atorvastatin lactone; 6'-beta-hydroxy-lovastatin lactone form; 6'-exomethylene-lovastatin-acid form; 6'-exomethylene-lovastatin lactone form; allopurinol; AM19 (cyclosporine); AM4N9 (cyclosporine); atorvastatin-acid; atorvastatin-lactone; cyclosporine; deoxy-fluvastatin-dinor; desacyl dehydro-pravastatin; fluvastatin; ibuprofen-R; ibuprofen-S; 3'-hydroxy-iso-delta-4',5'-hydroxy acid form of lovastatin; lovastatin lactone form; Midazolam; Nitropyridine metabolite of nifedipine; hydroxy metabolite of nifedipine; oxypurinol; pravastatin; Tacrolimus; 2-arachidonoylglycerol; TAG-chylomicron pool; (10Z)-heptadecenoic acid; (11Z,14Z)-eicosadienoic acid; (11Z,14Z,17Z)-eicosatrienoic acid; (13Z)-eicosenoic acid; (13Z,16Z)-docosadienoic acid; (7Z)-tetradecenoic acid; 10,13,16,19-docosatetraenoic acid; 10,13,16-docosatriynoic acid; 12,15,18,21-tetracosatetraenoic acid; 13,16,19-docosatrienoic acid; 9-eicosenoic acid; 9-heptadecylenic acid; cis-cetoleic acid; henicosanoic acid; mead acid; nonadecylic acid; physeteric acid; tricosanoic acid; tridecylic acid; ximenic acid; bile-PC pool.
Boundary reactions, extracellular, both ways: retinyl palmitate; biomass; chenodiol; LacCer pool; steroids; arachidonate derivatives; dehydrocholic acid; omega-muricholic acid; taurohyocholic acid; glycohyocholic acid; glycohyodeoxycholic acid; glycodehydrocholic acid; hyocholic acid; tauro-omega-muricholic acid; taurodehydrocholic acid.

Subsystem: Exchange/demand reactions